370_genome (pavan-kumar-s/community_modelling): stearate biosynthesis III (fungi)
Organism: an organism or community that the file does not name
42 reactions and 1 gene.

1. Palmitoyl-CoA hydrolase (rxn00943_c0), EC 3.1.2.2
   H2O + Palmitoyl-CoA → H+ + CoA + Palmitate  (cytosol)
   KEGG R01274; MetaNetX MNXR99131

2. Butyryl-[acyl-carrier protein]:malonyl-CoA C-acyltransferase(decarboxylating, oxoacyl- and enoyl-reducing) (rxn05322_c0), EC 2.3.1.86
   H+ + NADH + But-2-enoyl-[acyl-carrier protein] → NAD + Butyryl-ACP  (cytosol)
   Genes: NODE_2_509040_499525
   KEGG R04429; MetaNetX MNXR108883

3. butyryl-[acyl-carrier protein]:malonyl-[acyl-carrier-protein] C-acyltransferase (decarboxylating) (rxn05346_c0), EC 2.3.1.86
   H+ + Butyryl-ACP + Malonyl-acyl-carrierprotein- → CO2 + 3-Oxohexanoyl-[acp] + ACP  (cytosol)
   Genes: NODE_2_509040_499525
   KEGG R04952; MetaNetX MNXR109245

4. (3R)-3-Hydroxyhexanoyl-[acyl-carrier-protein]:NADP+ oxidoreductase (rxn05337_c0), EC 2.3.1.86
   NADP + D-3-Hydroxyhexanoyl-[acp] ⇌ H+ + NADPH + 3-Oxohexanoyl-[acp]  (cytosol)
   Genes: NODE_2_509040_499525
   KEGG R04953; MetaNetX MNXR94952

5. acetyl-CoA:[acyl-carrier-protein] S-acetyltransferase (rxn05349_c0), EC 2.3.1.38
   Acetyl-CoA + ACP ⇌ CoA + Acetyl-ACP  (cytosol)
   Genes: NODE_2_509040_499525
   KEGG R01624; MetaNetX MNXR95376

6. Acyl-[acyl-carrier-protein]:malonyl-[acyl-carrier-protein] C-acyltransferase (decarboxylating) (rxn05347_c0), EC 2.3.1.86
   H+ + Malonyl-acyl-carrierprotein- + Acetyl-ACP → CO2 + Acetoacetyl-ACP + ACP  (cytosol)
   Genes: NODE_2_509040_499525
   KEGG R04355; MetaNetX MNXR100912

7. (3R)-3-Hydroxybutanoyl-[acyl-carrier protein]:NADP+ oxidoreductase (rxn05339_c0), EC 2.3.1.86
   NADP + (R)-3-Hydroxybutanoyl-[acyl-carrier protein] ⇌ H+ + NADPH + Acetoacetyl-ACP  (cytosol)
   Genes: NODE_2_509040_499525
   KEGG R04533; MetaNetX MNXR94951

8. Malonyl-CoA:[acyl-carrier-protein] S-malonyltransferase (rxn05465_c0), EC 2.3.1.86
   Malonyl-CoA + ACP → CoA + Malonyl-acyl-carrierprotein-  (cytosol)
   Genes: NODE_2_509040_499525
   KEGG R01626; MetaNetX MNXR101421

9. Octanoyl-[acyl-carrier protein]:malonyl-[acyl-carrier-protein] C-acyltransferase (decarboxylating) (rxn05343_c0), EC 2.3.1.86
   H+ + Octanoyl-ACP + Malonyl-acyl-carrierprotein- → CO2 + 3-oxodecanoyl-acp + ACP  (cytosol)
   Genes: NODE_2_509040_499525
   KEGG R04960; MetaNetX MNXR109251

10. (3R)-3-Hydroxydecanoyl-[acyl-carrier-protein]:NADP+ oxidoreductase (rxn05338_c0), EC 2.3.1.86
   H+ + NADPH + 3-oxodecanoyl-acp → NADP + (R)-3-Hydroxydecanoyl-[acyl-carrier protein]  (cytosol)
   Genes: NODE_2_509040_499525
   KEGG R04534; MetaNetX MNXR94941

11. (3R)-3-Hydroxybutanoyl-[acyl-carrier-protein] hydro-lyase (rxn05333_c0), EC 2.3.1.86
   (R)-3-Hydroxydecanoyl-[acyl-carrier protein] ⇌ H2O + (2E)-Decenoyl-[acp]  (cytosol)
   Genes: NODE_2_509040_499525
   KEGG R04535; MetaNetX MNXR94876

12. Decanoyl-[acyl-carrier protein]:malonyl-CoA C-acyltransferase(decarboxylating, oxoacyl- and enoyl-reducing) (rxn05327_c0), EC 2.3.1.86
   H+ + NADH + (2E)-Decenoyl-[acp] → NAD + Decanoyl-ACP  (cytosol)
   Genes: NODE_2_509040_499525
   KEGG R04961; MetaNetX MNXR109252

13. Decanoyl-[acyl-carrier protein]:malonyl-[acyl-carrier-protein] C-acyltransferase (decarboxylating) (rxn05348_c0), EC 2.3.1.86
   H+ + Decanoyl-ACP + Malonyl-acyl-carrierprotein- → CO2 + 3-oxododecanoyl-acp + ACP  (cytosol)
   Genes: NODE_2_509040_499525
   KEGG R04963; MetaNetX MNXR109254

14. (3R)-3-Hydroxydodecanoyl-[acyl-carrier-protein]:NADP+ oxidoreductase (rxn05340_c0), EC 2.3.1.86
   NADP + D-3-Hydroxydodecanoyl-[acp] ⇌ H+ + NADPH + 3-oxododecanoyl-acp  (cytosol)
   Genes: NODE_2_509040_499525
   KEGG R04964; MetaNetX MNXR94942

15. Tetradecanoyl-[acyl-carrier protein]:malonyl-[acyl-carrier-protein] C-acyltransferase (decarboxylating) (rxn05344_c0), EC 2.3.1.86
   H+ + Myristoyl-ACP + Malonyl-acyl-carrierprotein- → CO2 + 3-oxohexadecanoyl-acp + ACP  (cytosol)
   Genes: NODE_2_509040_499525
   KEGG R04968; MetaNetX MNXR109257

16. (3R)-3-Hydroxypalmitoyl-[acyl-carrier-protein]:NADP+ oxidoreductase (rxn05336_c0), EC 2.3.1.86
   NADP + R-3-hydroxypalmitoyl-acyl-carrierprotein- ⇌ H+ + NADPH + 3-oxohexadecanoyl-acp  (cytosol)
   Genes: NODE_2_509040_499525
   KEGG R04543; MetaNetX MNXR94946

17. dodecanoyl-[acyl-carrier-protein]:malonyl-[acyl-carrier-protein] C-acyltransferase (decarboxylating) (rxn05345_c0), EC 2.3.1.86
   H+ + Dodecanoyl-ACP + Malonyl-acyl-carrierprotein- → CO2 + 3-oxotetradecanoyl-acp + ACP  (cytosol)
   Genes: NODE_2_509040_499525
   KEGG R04726; MetaNetX MNXR109082

18. (3R)-3-Hydroxytetradecanoyl-[acyl-carrier-protein]:NADP+ oxidoreductase (rxn05342_c0), EC 2.3.1.86
   NADP + HMA ⇌ H+ + NADPH + 3-oxotetradecanoyl-acp  (cytosol)
   Genes: NODE_2_509040_499525
   KEGG R04566; MetaNetX MNXR94944

19. hexanoyl-[acyl-carrier protein]:malonyl-[acyl-carrier-protein] C-acyltransferase (decarboxylating) (rxn05350_c0), EC 2.3.1.86
   H+ + Hexanoyl-ACP + Malonyl-acyl-carrierprotein- → CO2 + 3-oxooctanoyl-acp + ACP  (cytosol)
   Genes: NODE_2_509040_499525
   KEGG R04957; MetaNetX MNXR109248

20. (3R)-3-Hydroxyoctanoyl-[acyl-carrier-protein]:NADP+ oxidoreductase (rxn05341_c0), EC 2.3.1.86
   NADP + (R)-3-Hydroxyoctanoyl-[acyl-carrier protein] ⇌ H+ + NADPH + 3-oxooctanoyl-acp  (cytosol)
   Genes: NODE_2_509040_499525
   KEGG R04536; MetaNetX MNXR94953

21. Dodecanoyl-[acyl-carrier protein]:malonyl-CoA C-acyltransferase(decarboxylating, oxoacyl- and enoyl-reducing) (rxn05324_c0), EC 2.3.1.86
   H+ + NADH + (2E)-Dodecenoyl-[acp] → NAD + Dodecanoyl-ACP  (cytosol)
   Genes: NODE_2_509040_499525
   KEGG R04724; MetaNetX MNXR109080

22. (3R)-3-Hydroxybutanoyl-[acyl-carrier-protein] hydro-lyase (rxn05330_c0), EC 2.3.1.86
   D-3-Hydroxyhexanoyl-[acp] ⇌ H2O + (2E)-Hexenoyl-[acp]  (cytosol)
   Genes: NODE_2_509040_499525
   KEGG R04954; MetaNetX MNXR94887

23. Hexanoyl-[acyl-carrier protein]:malonyl-CoA C-acyltransferase(decarboxylating, oxoacyl- and enoyl-reducing) (rxn05326_c0), EC 2.3.1.86
   H+ + NADH + (2E)-Hexenoyl-[acp] → NAD + Hexanoyl-ACP  (cytosol)
   Genes: NODE_2_509040_499525
   KEGG R04955; MetaNetX MNXR109246

24. (3R)-3-Hydroxypalmitoyl-[acyl-carrier-protein] hydro-lyase (rxn05332_c0), EC 2.3.1.86
   R-3-hydroxypalmitoyl-acyl-carrierprotein- ⇌ H2O + (2E)-Hexadecenoyl-[acp]  (cytosol)
   Genes: NODE_2_509040_499525
   KEGG R04544; MetaNetX MNXR94881

25. Hexadecanoyl-[acyl-carrier protein]:malonyl-CoA C-acyltransferase(decarboxylating, oxoacyl- and enoyl-reducing) (rxn05328_c0), EC 2.3.1.86
   H+ + NADH + (2E)-Hexadecenoyl-[acp] → NAD + hexadecanoyl-acp  (cytosol)
   Genes: NODE_2_509040_499525
   KEGG R04969; MetaNetX MNXR109258

26. (3R)-3-Hydroxybutanoyl-[acyl-carrier-protein] hydro-lyase (rxn05334_c0), EC 2.3.1.86
   (R)-3-Hydroxyoctanoyl-[acyl-carrier protein] → H2O + (2E)-Octenoyl-[acp]  (cytosol)
   Genes: NODE_2_509040_499525
   KEGG R04537; MetaNetX MNXR94888

27. Octanoyl-[acyl-carrier protein]:malonyl-CoA C-acyltransferase(decarboxylating, oxoacyl- and enoyl-reducing) (rxn05325_c0), EC 2.3.1.86
   H+ + NADH + (2E)-Octenoyl-[acp] → NAD + Octanoyl-ACP  (cytosol)
   Genes: NODE_2_509040_499525
   KEGG R04958; MetaNetX MNXR109249

28. (3R)-3-Hydroxypalmitoyl-[acyl-carrier-protein] hydro-lyase (rxn05335_c0), EC 2.3.1.86
   HMA ⇌ H2O + (2E)-Tetradecenoyl-[acp]  (cytosol)
   Genes: NODE_2_509040_499525
   KEGG R04568; MetaNetX MNXR94879

29. Tetradecanoyl-[acyl-carrier protein]:malonyl-CoA C-acyltransferase(decarboxylating, oxoacyl- and enoyl-reducing) (rxn05323_c0), EC 2.3.1.86
   H+ + NADH + (2E)-Tetradecenoyl-[acp] → NAD + Myristoyl-ACP  (cytosol)
   Genes: NODE_2_509040_499525
   KEGG R04966; MetaNetX MNXR109255

30. decanoyl-CoA hydrolase (rxn08439_c0), EC 3.1.2.2
   H2O + Decanoyl-CoA → H+ + CoA + Decanoate  (cytosol)
   MetaNetX MNXR122908

31. lauroyl-CoA hydrolase (rxn08440_c0), EC 3.1.2.2
   H2O + Lauroyl-CoA → H+ + CoA + ddca  (cytosol)
   MetaNetX MNXR122907

32. myristoyl-CoA hydrolase (rxn08441_c0), EC 3.1.2.2
   H2O + Myristoyl-CoA → H+ + CoA + Myristic acid  (cytosol)
   MetaNetX MNXR122906

33. Stearoyl-CoA hydrolase (rxn08444_c0), EC 3.1.2.2
   H2O + strcoa → H+ + CoA + ocdca  (cytosol)
   KEGG R08174; MetaNetX MNXR99133

34. Icosanoyl-CoA hydrolase (rxn11710_c0), EC 3.1.2.2
   H2O + Icosanoyl-CoA → 2 H+ + CoA + Arachidic acid  (cytosol)
   KEGG R08175; MetaNetX MNXR111749

35. Oleoyl-CoA hydrolase (rxn11711_c0), EC 3.1.2.2
   H2O + Oleoyl-CoA → H+ + CoA + Oleate  (cytosol)
   KEGG R08176; MetaNetX MNXR111750

36. Linoleoyl-CoA hydrolase (rxn11712_c0), EC 3.1.2.2
   H2O + Linoleoyl-CoA → 2 H+ + CoA + Linoleate  (cytosol)
   KEGG R08177; MetaNetX MNXR99136

37. rxn11713 (rxn11713_c0), EC 3.1.2.2
   H2O + alpha-Linolenoyl-CoA → 2 H+ + CoA + Linolenate  (cytosol)
   KEGG R08178; MetaNetX MNXR99138

38. rxn11714 (rxn11714_c0), EC 3.1.2.2
   H2O + (5Z,8Z,11Z,14Z,17Z)-Icosapentaenoyl-CoA → 2 H+ + CoA + Eicosapentaenoic acid  (cytosol)
   KEGG R08179; MetaNetX MNXR111751

39. rxn11715 (rxn11715_c0), EC 3.1.2.2
   H2O + (4Z,7Z,10Z,13Z,16Z,19Z)-Docosahexaenoyl-CoA → 2 H+ + CoA + Docosahexaenoic acid  (cytosol)
   KEGG R08180; MetaNetX MNXR111752

40. rxn11716 (rxn11716_c0), EC 3.1.2.2
   H2O + gamma-Linolenoyl-CoA → 2 H+ + CoA + Gamolenic acid  (cytosol)
   KEGG R08181; MetaNetX MNXR111753

41. rxn11717 (rxn11717_c0), EC 3.1.2.2
   H2O + 8,11,14-Icosatrienoyl-CoA → 2 H+ + CoA + 8,11,14-Icosatrienoate  (cytosol)
   KEGG R08182; MetaNetX MNXR111754

42. rxn11718 (rxn11718_c0), EC 3.1.2.2
   H2O + Arachidonyl-CoA → 2 H+ + CoA + Arachidonate  (cytosol)
   KEGG R08183; MetaNetX MNXR111755